# Cardiolipin Biosynthesis CL(18:2(9Z,12Z)/20:5(5Z,8Z,11Z,14Z,17Z)/22:5(7Z,10Z,13Z,16Z,19Z)/20:3(11Z,14Z,17Z)) (SMP0658559)

Organism: Rattus norvegicus
Category: Metabolite Pathway / Metabolic

## Description
Cardiolipin (CL) is an important component of the inner mitochondrial membrane where it constitutes about 20% of the total lipid composition. It is essential for the optimal function of numerous enzymes that are involved in mitochondrial energy metabolism (Wikipedia). Cardiolipin biosynthesis occurs mainly in the mitochondria, but there also exists an alternative synthesis route for CDP-diacylglycerol that takes place in the endoplasmic reticulum. This second route may supplement this pathway. All membrane-localized enzymes are coloured dark green in the image. First, dihydroxyacetone phosphate (or glycerone phosphate) from glycolysis is used by the cytosolic enzyme glycerol-3-phosphate dehydrogenase [NAD(+)] to synthesize sn-glycerol 3-phosphate. Second, the mitochondrial outer membrane enzyme glycerol-3-phosphate acyltransferase esterifies an acyl-group to the sn-1 position of sn-glycerol 3-phosphate to form 1-acyl-sn-glycerol 3-phosphate (lysophosphatidic acid or LPA). Third, the enzyme 1-acyl-sn-glycerol-3-phosphate acyltransferase converts LPA into phosphatidic acid (PA or 1,2-diacyl-sn-glycerol 3-phosphate) by esterifying an acyl-group to the sn-2 position of the glycerol backbone. PA is then transferred to the inner mitochondrial membrane to continue cardiolipin synthesis. Fourth, magnesium-dependent phosphatidate cytidylyltransferase catalyzes the conversion of PA into CDP-diacylglycerol. Fifth, CDP-diacylglycerol--glycerol-3-phosphate 3-phosphatidyltransferase synthesizes phosphatidylglycerophosphate (PGP). Sixth, phosphatidylglycerophosphatase and protein-tyrosine phosphatase dephosphorylates PGP to form phosphatidylglycerol (PG). Last, cardiolipin synthase catalyzes the synthesis of cardiolipin by transferring a phosphatidyl group from a second CDP-diacylglycerol to PG. It requires a divalent metal cation cofactor.

## References
PMID 15057822, PMID 22673903, PMID 15489334, PMID 15632090